Terpenoid backbone biosynthesis in Corynebacterium atypicum
Subsystem of KBase model GCF_000732945.1, a genome-scale metabolic model of Corynebacterium atypicum. It holds 13 reactions and 9 genes.
The model file names no subsystems; reactions are grouped by the subsystem or pathway that their identifiers have in BiGG, VMH, KEGG or MetaCyc, so a group may be only a fragment of its pathway.

1. dimethyallyl diphosphate:NADP+ oxidoreductase (rxn04996_c0), EC 1.17.1.2
   NADPH + H+ + 1-Hydroxy-2-methyl-2-butenyl 4-diphosphate → H2O + NADP + DMAPP  (cytosol)
   Genes: CATYP_RS03665

2. Isopentenyl-diphosphate delta3-delta2-isomerase (rxn00830_c0), EC 5.3.3.2
   Isopentenyldiphosphate ⇌ DMAPP  (cytosol)
   Genes: CATYP_RS07740 and CATYP_RS08855

3. Dimethylallyl-diphosphate:isopentenyl-diphosphate (rxn01213_c0), EC 2.5.1.1
   Isopentenyldiphosphate + DMAPP → PPi + H+ + Geranyldiphosphate  (cytosol)
   Genes: CATYP_RS07230

4. Geranyl-diphosphate:isopentenyl-diphosphate geranyltrans-transferase (rxn01466_c0), EC 2.5.1.10
   Isopentenyldiphosphate + Geranyldiphosphate → PPi + H+ + Farnesyldiphosphate  (cytosol)
   Genes: CATYP_RS01760 or CATYP_RS07230

5. trans,trans-Farnesyl-diphosphate:isopentenyl-diphosphate farnesyltranstransferase (rxn01486_c0), EC 2.5.1.29
   Isopentenyldiphosphate + Farnesyldiphosphate → PPi + H+ + Geranylgeranyl diphosphate  (cytosol)
   Genes: CATYP_RS01760 or CATYP_RS07230

6. Undecaprenyl diphosphate synthase (rxn09345_c0), EC 2.5.1.31
   8 Isopentenyldiphosphate + Farnesyldiphosphate → 8 PPi + 8 H+ + Bactoprenyl diphosphate  (cytosol)

7. 1-Deoxy-D-xylulose-5-phosphate isomeroreductase (rxn03958_c0), EC 1.1.1.267
   NADP + 2-C-methyl-D-erythritol4-phosphate ⇌ NADPH + H+ + 1-deoxy-D-xylulose5-phosphate  (cytosol)
   Genes: CATYP_RS04025

8. 1-hydroxy-2-methyl-2-(E)-butenyl 4-diphosphate reductase (dmpp) (rxn08352_c0), EC 1.17.1.2
   NADH + H+ + 1-Hydroxy-2-methyl-2-butenyl 4-diphosphate → H2O + NAD + DMAPP  (cytosol)
   Genes: CATYP_RS03665

9. isopentenyl-diphosphate:NAD+ oxidoreductase (rxn08756_c0), EC 1.17.1.2
   NADH + H+ + 1-Hydroxy-2-methyl-2-butenyl 4-diphosphate → H2O + NAD + Isopentenyldiphosphate  (cytosol)
   Genes: CATYP_RS03665

10. CTP: 2-C-Methyl-D-erythritol 4-phosphate cytidylyltransferase (rxn03907_c0), EC 2.7.7.60
   CTP + 2-C-methyl-D-erythritol4-phosphate ⇌ PPi + 4--cytidine5-diphospho-2-C-methyl-D-erythritol  (cytosol)
   Genes: CATYP_RS08815

11. ATP:4-(Cytidine 5'-diphospho)-2-C-methyl-D-erythritol 2-phosphotransferase (rxn03908_c0), EC 2.7.1.148
   ATP + 4--cytidine5-diphospho-2-C-methyl-D-erythritol ⇌ ADP + H+ + 2-phospho-4--cytidine5-diphospho-2-C-methyl-D-erythritol  (cytosol)
   Genes: CATYP_RS03365

12. 2-Phospho-4-(cytidine 5'-diphospho)-2-C-methyl-D-erythritol CMP-lyase (cyclizing) (rxn03910_c0), EC 4.6.1.12
   2-phospho-4--cytidine5-diphospho-2-C-methyl-D-erythritol ⇌ CMP + 2-C-methyl-D-erythritol2-4-cyclodiphosphate  (cytosol)
   Genes: CATYP_RS08810

13. isopentenyl-diphosphate:NAD(P)+ oxidoreductase (rxn04113_c0), EC 1.17.1.2
   NADPH + H+ + 1-Hydroxy-2-methyl-2-butenyl 4-diphosphate → H2O + NADP + Isopentenyldiphosphate  (cytosol)
   Genes: CATYP_RS03665